Lactobacillus rhamnosus strain 708_LRHA (Tjmoutinho/Lactobacillus): Reactions with no subsystem (part 1 of 2)
Organism: Lacticaseibacillus rhamnosus
300 reactions and 219 genes.

reaction | equation | compartment | EC | gene rule | PMID
rxn00390_c: N-Acyl-L-aspartate amidohydrolase | H2O + N-Acyl-L-aspartate <=> L-Aspartate + Carboxylic acid | cytosol | 3.5.1.15 | 47715__SBML_DOTnSBML_DOT__peg_._1407 | -
rxn12637_c: aminopeptidase | H2O + gly-asp-L <=> Glycine + L-Aspartate | cytosol | 3.4.13.18 | 47715__SBML_DOTnSBML_DOT__peg_._2457 or (47715__SBML_DOTnSBML_DOT__peg_._124 or 47715__SBML_DOTnSBML_DOT__peg_._551) | -
rxn12846_c: Gly-Phe aminopeptidase | H2O + Gly-Phe <=> Glycine + L-Phenylalanine | cytosol | 3.4.11.2 | 47715__SBML_DOTnSBML_DOT__peg_._2457 or (47715__SBML_DOTnSBML_DOT__peg_._124 or 47715__SBML_DOTnSBML_DOT__peg_._551) | -
rxn12641_c: aminopeptidase | H2O + L-alanylglycine <=> Glycine + L-Alanine | cytosol | 3.4.13.18 | 47715__SBML_DOTnSBML_DOT__peg_._2457 or (47715__SBML_DOTnSBML_DOT__peg_._124 or 47715__SBML_DOTnSBML_DOT__peg_._551) | -
rxn12847_c: Gly-Try aminopeptidase | H2O + Gly-Tyr <=> Glycine + L-Tyrosine | cytosol | 3.4.11.2 | 47715__SBML_DOTnSBML_DOT__peg_._2457 or (47715__SBML_DOTnSBML_DOT__peg_._124 or 47715__SBML_DOTnSBML_DOT__peg_._551) | -
rxn12646_c: aminopeptidase | H2O + Gly-Gln <=> Glycine + L-Glutamine | cytosol | 3.4.13.18 | 47715__SBML_DOTnSBML_DOT__peg_._2457 or (47715__SBML_DOTnSBML_DOT__peg_._124 or 47715__SBML_DOTnSBML_DOT__peg_._551) | -
rxn12844_c: Gly-Cys aminopeptidase | H2O + Gly-Cys <=> Glycine + L-Cysteine | cytosol | 3.4.11.2 | 47715__SBML_DOTnSBML_DOT__peg_._2457 or (47715__SBML_DOTnSBML_DOT__peg_._124 or 47715__SBML_DOTnSBML_DOT__peg_._551) | -
rxn12634_c: methionyl aminopeptidase | H2O + gly-glu-L <=> L-Glutamate + Glycine | cytosol | - | 47715__SBML_DOTnSBML_DOT__peg_._2457 or (47715__SBML_DOTnSBML_DOT__peg_._124 or 47715__SBML_DOTnSBML_DOT__peg_._551) | -
rxn01210_c: 10-Formyltetrahydrofolate:L-glutamate ligase (ADP-forming) | ATP + L-Glutamate + 10-Formyltetrahydrofolate => ADP + Phosphate + H+ + 10-Formyl-THF-L-glutamate | cytosol | 6.3.2.12, 6.3.2.17 | 47715__SBML_DOTnSBML_DOT__peg_._2051 and 47715__SBML_DOTnSBML_DOT__peg_._2051 | -
rxn12640_c: methionyl aminopeptidase | H2O + ala-L-glu-L <=> L-Glutamate + L-Alanine | cytosol | - | 47715__SBML_DOTnSBML_DOT__peg_._2457 or (47715__SBML_DOTnSBML_DOT__peg_._124 or 47715__SBML_DOTnSBML_DOT__peg_._551) | -
rxn02339_c: 4-Hydroxy-L-glutamate:2-oxoglutarate aminotransferase | 2-Oxoglutarate + 4-Hydroxy-L-glutamate <=> L-Glutamate + 4-Hydroxy-2-oxoglutarate | cytosol | 2.6.1.23 | 47715__SBML_DOTnSBML_DOT__peg_._125 or 47715__SBML_DOTnSBML_DOT__peg_._622 | -
rxn00181_c: ATP:L-glutamate 1-phosphotransferase | ATP + L-Glutamate + H+ <=> ADP + L-Glutamyl 1-phosphate | cytosol | 2.7.2.13 | 47715__SBML_DOTnSBML_DOT__peg_._641 | -
bio1: GramPositiveBiomass auto biomass | 41.2914 ATP + 0.00793966 NAD + 0.00793966 NADP + 0.00793966 CoA + 0.00793966 FAD + 0.00793966 Pyridoxal phosphate + 0.00793966 S-Adenosyl-L-methionine + 0.261005 L-Glutamate + 0.00793966 Heme + 0.00793966 Mn2+ + 0.409331 Glycine + 0.00793966 Zn2+ + 0.267561 L-Alanine + 0.0424026 GTP + 0.323695 L-Lysine + 0.148326 L-Aspartate + 0.00793966 GSH + 0.00793966 Sulfate + 0.193398 L-Arginine + 0.0261242 CTP + 0.261005 L-Glutamine + 0.216753 L-Serine + 0.00793966 TPP + 0.00793966 Cu2+ + 0.113498 L-Methionine + 0.0282247 UTP + 0.00793966 Ca2+ + 0.0544956 L-Tryptophan + 0.176189 L-Phenylalanine + 41.257 H+ + 0.11104 L-Tyrosine + 0.056954 L-Cysteine + 0.00793966 Tetrahydrofolate + 0.00793966 Cl- + 0.34746 L-Leucine + 0.0143643 dATP + 0.00793966 Putrescine + 0.0819482 L-Histidine + 0.161028 L-Proline + 0.148326 L-Asparagine + 0.00793966 Co2+ + 0.307716 L-Valine + 0.186842 L-Threonine + 0.00793966 Calomide + 0.00793966 10-Formyltetrahydrofolate + 0.00793966 K+ + 0.00793966 Riboflavin + 0.01251 dGTP + 0.00793966 Mg + 0.00793966 Spermidine + 0.270429 L-Isoleucine + 0.00793966 5-Methyltetrahydrofolate + 0.01251 dCTP + 0.0143643 TTP + 0.00793966 Siroheme + 0.00180606 Bactoprenyl diphosphate + 0.00793966 Fe2+ + 0.00793966 fe3 + 0.00180606 tcam + 0.00793966 ACP + 0.00793966 2-Demethylmenaquinone 8 + 0.00793966 Menaquinone 8 + 0.00858713 phosphatidylethanolamine dioctadecanoyl + 0.00858713 Phosphatidylglycerol dioctadecanoyl + 0.00793966 Ubiquinone-8 + 0.00180606 Peptidoglycan polymer (n subunits) + 0.00180606 glycerol teichoic acid (n=45), linked, unsubstituted + 0.00180606 glycerol teichoic acid (n=45), linked, D-ala substituted + 0.00180606 glycerol teichoic acid (n=45), linked, glucose substituted + 0.00858713 Diisoheptadecanoylphosphatidylethanolamine + 0.00858713 Dianteisoheptadecanoylphosphatidylethanolamine + 0.00858713 Diisoheptadecanoylphosphatidylglycerol + 0.00858713 Dianteisoheptadecanoylphosphatidylglycerol + 0.00180606 Stearoyllipoteichoic acid (n=24), linked, unsubstituted + 0.00180606 Isoheptadecanoyllipoteichoic acid (n=24), linked, unsubstituted + 0.00180606 Anteisoheptadecanoyllipoteichoic acid (n=24), linked, unsubstituted + 0.00180606 Stearoyllipoteichoic acid (n=24), linked, glucose substituted + 0.00180606 Isoheptadecanoyllipoteichoic acid (n=24), linked, glucose substituted + 0.00180606 Anteisoheptadecanoyllipoteichoic acid (n=24), linked, glucose substituted + 0.00180606 Stearoyllipoteichoic acid (n=24), linked, N-acetyl-D-glucosamine + 0.00180606 Isoheptadecanoyllipoteichoic acid (n=24), linked, N-acetyl-D-glucosamine + 0.00180606 Anteisoheptadecanoyllipoteichoic acid (n=24), linked, N-acetyl-D-glucosamine + 0.00180606 Stearoyllipoteichoic acid (n=24), linked, D-alanine substituted + 0.00180606 Isoheptadecanoyllipoteichoic acid (n=24), linked, D-alanine substituted + 0.00180606 Anteisoheptadecanoyllipoteichoic acid (n=24), linked, D-alanine substituted + 0.00858713 Stearoylcardiolipin (B. subtilis) + 0.00858713 Isoheptadecanoylcardiolipin (B. subtilis) + 0.00858713 Anteisoheptadecanoylcardiolipin (B. subtilis) + Protein biosynthesis + DNA replication + RNA transcription => 45.354 H2O + 41.257 ADP + 41.2491 Phosphate + 0.184895 PPi + 0.00793966 Dimethylbenzimidazole + 0.00793966 Cobinamide + Biomass + 0.00793966 apo-ACP + 0.00722423 Peptidoglycan polymer (n-1 subunits) | cytosol | - | - | -
rxn10199_c: Peptidoglycan subunit synthesis | Undecaprenyl-diphospho-N-acetylmuramoyl--N-acetylglucosamine-L-ala-D-glu-meso-2-6-diaminopimeloyl-D-ala-D-ala + Peptidoglycan polymer (n-1 subunits) <=> Bactoprenyl diphosphate + Peptidoglycan polymer (n subunits) | cytosol | - | 47715__SBML_DOTnSBML_DOT__peg_._1341 or 47715__SBML_DOTnSBML_DOT__peg_._2525 or 47715__SBML_DOTnSBML_DOT__peg_._627 | -
rxn10195_c: Teichoic acid (glucose substituted) export | Prenol-45n teichoic acid-glucose substituted + Peptidoglycan polymer (n-1 subunits) => H+ + Undecaprenylphosphate + glycerol teichoic acid (n=45), linked, glucose substituted | cytosol | 3.6.3.40 | - | -
rxn10194_c: Teichoic acid (unsubstituted) export | Prenol-45n teichoic acid + Peptidoglycan polymer (n-1 subunits) => H+ + Undecaprenylphosphate + glycerol teichoic acid (n=45), linked, unsubstituted | cytosol | 3.6.3.40 | - | -
rxn10196_c: Teichoic acid (D-alanine substituted) export | Prenol-45n teichoic acid-alanine substituted + Peptidoglycan polymer (n-1 subunits) => H+ + Undecaprenylphosphate + glycerol teichoic acid (n=45), linked, D-ala substituted | cytosol | 3.6.3.40 | - | -
rxn12644_c: methionyl aminopeptidase | H2O + ala-L-Thr-L <=> L-Alanine + L-Threonine | cytosol | - | 47715__SBML_DOTnSBML_DOT__peg_._2457 or (47715__SBML_DOTnSBML_DOT__peg_._124 or 47715__SBML_DOTnSBML_DOT__peg_._551) | -
rxn12639_c: aminopeptidase | H2O + Ala-Gln <=> L-Alanine + L-Glutamine | cytosol | 3.4.13.18 | 47715__SBML_DOTnSBML_DOT__peg_._2457 or (47715__SBML_DOTnSBML_DOT__peg_._124 or 47715__SBML_DOTnSBML_DOT__peg_._551) | -
rxn12633_c: aminopeptidase | H2O + ala-L-asp-L <=> L-Alanine + L-Aspartate | cytosol | 3.4.13.18 | 47715__SBML_DOTnSBML_DOT__peg_._2457 or (47715__SBML_DOTnSBML_DOT__peg_._124 or 47715__SBML_DOTnSBML_DOT__peg_._551) | -
rxn12642_c: aminopeptidase | H2O + Ala-His <=> L-Alanine + L-Histidine | cytosol | 3.4.13.18 | 47715__SBML_DOTnSBML_DOT__peg_._2457 or (47715__SBML_DOTnSBML_DOT__peg_._124 or 47715__SBML_DOTnSBML_DOT__peg_._551) | -
rxn12636_c: methionyl aminopeptidase | H2O + H+ + met-L-ala-L <=> L-Alanine + L-Methionine | cytosol | - | 47715__SBML_DOTnSBML_DOT__peg_._2457 or (47715__SBML_DOTnSBML_DOT__peg_._124 or 47715__SBML_DOTnSBML_DOT__peg_._551) | -
rxn12635_c: aminopeptidase | H2O + Gly-Met <=> Glycine + L-Methionine | cytosol | 3.4.13.18 | 47715__SBML_DOTnSBML_DOT__peg_._2457 or (47715__SBML_DOTnSBML_DOT__peg_._124 or 47715__SBML_DOTnSBML_DOT__peg_._551) | -
rxn12845_c: Gly-Leu aminopeptidase | H2O + Gly-Leu <=> Glycine + L-Leucine | cytosol | 3.4.11.2 | 47715__SBML_DOTnSBML_DOT__peg_._2457 or (47715__SBML_DOTnSBML_DOT__peg_._124 or 47715__SBML_DOTnSBML_DOT__peg_._551) | -
rxn03094_c: Glycodeoxycholate amidohydrolase | H2O + Glycodeoxycholate <=> Glycine + Deoxycholate | cytosol | 3.5.1.24 | 47715__SBML_DOTnSBML_DOT__peg_._2238 | -
rxn12645_c: methionyl aminopeptidase | H2O + gly-asn-L <=> Glycine + L-Asparagine | cytosol | - | 47715__SBML_DOTnSBML_DOT__peg_._2457 or (47715__SBML_DOTnSBML_DOT__peg_._124 or 47715__SBML_DOTnSBML_DOT__peg_._551) | -
rxn03095_c: Taurodeoxycholate amidohydrolase | H2O + Taurodeoxycholate <=> Taurine + Deoxycholate | cytosol | 3.5.1.24 | 47715__SBML_DOTnSBML_DOT__peg_._2238 | -
rxn01854_c: N(alpha)-Benzyloxycarbonyl-L-leucine urethanehydrolase | H2O + H+ + N(alpha)-Benzyloxycarbonyl-L-leucine <=> CO2 + L-Leucine + Phenylcarbinol | cytosol | 3.5.1.64 | 47715__SBML_DOTnSBML_DOT__peg_._2351 | -
rxn00859_c: L-Histidinol:NAD+ oxidoreductase | H2O + 2 NAD + L-Histidinol <=> 2 NADH + 3 H+ + L-Histidine | cytosol | 1.1.1.23 | 47715__SBML_DOTnSBML_DOT__peg_._1718 | -
rxn09310_c: thiazole phosphate synthesis | ATP + L-Tyrosine + L-Cysteine + 1-deoxy-D-xylulose5-phosphate => H2O + CO2 + PPi + AMP + L-Alanine + 2 H+ + 4-Methyl-5--2-phosphoethyl-thiazole + 4-Hydroxy-benzylalcohol | cytosol | - | 47715__SBML_DOTnSBML_DOT__peg_._2980 | -
rxn06062_c: O-Acylcarnitine acylhydrolase | H2O + O-Acylcarnitine <=> Carboxylic acid + H+ + Carnitine | cytosol | 3.1.1.28 | 47715__SBML_DOTnSBML_DOT__peg_._1532 | -
rxn05824_c: Acyl-CoA hydrolase | H2O + Acyl-CoA <=> CoA + Carboxylic acid + 2 H+ | cytosol | 3.1.2.18, 3.1.2.19, 3.1.2.20 | 47715__SBML_DOTnSBML_DOT__peg_._2818 | -
rxn10298_c: palmitoyl-lipoteichoic acid synthesis (n=24), linked, glucose substituted | 24 UDP-glucose + Palmitoyllipoteichoic acid (n=24), linked, unsubstituted <=> 24 UDP + Palmitoyllipoteichoic acid (n=24), linked, glucose substituted | cytosol | 2.4.1.52 | 47715__SBML_DOTnSBML_DOT__peg_._127 or 47715__SBML_DOTnSBML_DOT__peg_._128 or 47715__SBML_DOTnSBML_DOT__peg_._2795 or 47715__SBML_DOTnSBML_DOT__peg_._2796 | -
rxn05250_c: FACOAL160(ISO) | ATP + CoA + fa6 => PPi + AMP + fa6coa | cytosol | 6.2.1.3 | 47715__SBML_DOTnSBML_DOT__peg_._1020 | -
rxn05456_c: 14-methyl-pentadecanoyl-ACP:[acyl-carrier-protein] transferase | CoA + 2 H+ + 14-methyl-pentadecanoyl-ACP <=> fa6coa + ACP | cytosol | 2.3.1.0 | 47715__SBML_DOTnSBML_DOT__peg_._2100 | -
rxn05457_c: [Acyl-carrier-protein] acetyltransferase | CoA + Myristoyl-ACP <=> Myristoyl-CoA + ACP | cytosol | - | 47715__SBML_DOTnSBML_DOT__peg_._2100 | -
rxn05459_c: stearyl-ACP:[acyl-carrier-protein] transferase | CoA + H+ + Octodecanoyl-ACP <=> strcoa + ACP | cytosol | 2.3.1.3 | 47715__SBML_DOTnSBML_DOT__peg_._2100 | -
rxn05453_c: 13-methyl-tetra-decanoyl-ACP:[acyl-carrier-protein] transferase | CoA + 2 H+ + 13-methyl-tetra-decanoyl-ACP <=> fa3coa + ACP | cytosol | 2.3.1.0 | 47715__SBML_DOTnSBML_DOT__peg_._2100 | -
rxn05358_c: 2-methylbutanoyl-CoA:[acyl-carrier-protein] transferase | 2-Methylbutyryl-CoA + ACP <=> CoA + H+ + 2-methylbutyryl-ACP | cytosol | 2.3.1.0 | 47715__SBML_DOTnSBML_DOT__peg_._2100 | -
rxn05359_c: 4-methyl-3-oxo-hexanoyl-ACP:malonyl-[acyl-carrier-protein] C-acyltransferase (decarboxylating) | Malonyl-acyl-carrierprotein- + 2-methylbutyryl-ACP => CO2 + ACP + 4-methyl-3-oxo-hexanoyl-ACP | cytosol | 2.3.1.0 | 47715__SBML_DOTnSBML_DOT__peg_._2098 and 47715__SBML_DOTnSBML_DOT__peg_._2103 | -
rxn05408_c: 2-methylpropionyl-CoA:[acyl-carrier-protein] transferase | Isobutyryl-CoA + ACP <=> CoA + H+ + isobutyryl-ACP | cytosol | 2.3.1.0 | 47715__SBML_DOTnSBML_DOT__peg_._2100 | -
rxn05409_c: 2-methylpropionyl-ACP:malonyl-[acyl-carrier-protein] C-acyltransferase (decarboxylating) | Malonyl-acyl-carrierprotein- + isobutyryl-ACP => CO2 + ACP + 4-methyl-3-oxo-pentanoyl-ACP | cytosol | 2.3.1.0 | 47715__SBML_DOTnSBML_DOT__peg_._2098 and 47715__SBML_DOTnSBML_DOT__peg_._2103 | -
rxn05452_c: 14-methyl-hexa-decanoyl-ACP:[acyl-carrier-protein] transferase | CoA + 2 H+ + 14-methyl-hexa-decanoyl-ACP <=> fa12coa + ACP | cytosol | 2.3.1.0 | 47715__SBML_DOTnSBML_DOT__peg_._2100 | -
rxn10215_c: anteisoheptadecanoyl-1-acylglycerol-3-phosphate O-acyltransferase | fa12coa + 1-anteisoheptadecanoyl-sn-glycerol 3-phosphate => CoA + H+ + 1,2-dianteisoheptadecanoyl-sn-glycerol 3-phosphate | cytosol | 2.3.1.51 | - | -
rxn10254_c: anteisoheptadecanoyl-Diacylglycerol kinase | ATP + 1,2-Dianteisoheptadecanoyl-sn-glycerol <=> ADP + 1,2-dianteisoheptadecanoyl-sn-glycerol 3-phosphate | cytosol | 2.7.1.107 | 47715__SBML_DOTnSBML_DOT__peg_._955 | -
rxn10221_c: anteisoheptadecanoyl-phosphatidate cytidylyltransferase | CTP + 1,2-dianteisoheptadecanoyl-sn-glycerol 3-phosphate <=> PPi + H+ + CDP-1,2-dianteisoheptadecanoylglycerol | cytosol | 2.7.7.41 | 47715__SBML_DOTnSBML_DOT__peg_._1297 | -
rxn10260_c: anteisoheptadecanoyl-CDPdiacylglycerol:sn-glycerol-3-phosphate 3-phosphatidyltransferase | Glycerol-3-phosphate + CDP-1,2-dianteisoheptadecanoylglycerol <=> CMP + Dianteisoheptadecanoylphosphatidylglycerophosphate | cytosol | 2.7.8.5 | 47715__SBML_DOTnSBML_DOT__peg_._1516 | -
rxn10266_c: anteisoheptadecanoyl-Phosphatidylglycerophosphate phosphohydrolase | H2O + Dianteisoheptadecanoylphosphatidylglycerophosphate => Phosphate + H+ + Dianteisoheptadecanoylphosphatidylglycerol | cytosol | 3.1.3.27 | - | -
rxn10338_c: anteisoheptadecanoyl-cardiolipin synthase | 2 Dianteisoheptadecanoylphosphatidylglycerol => Glycerol + Anteisoheptadecanoylcardiolipin (B. subtilis) | cytosol | - | - | -
rxn08669_c: Glycerophosphodiester phosphodiesterase (Glycerophosphoglycerol) | H2O + Glycerophosphoglycerol <=> H+ + Glycerol-3-phosphate + Glycerol | cytosol | 3.1.4.46 | 47715__SBML_DOTnSBML_DOT__peg_._1346 or 47715__SBML_DOTnSBML_DOT__peg_._1405 or 47715__SBML_DOTnSBML_DOT__peg_._2518 | -
rxn10262_c: isopentadecanoyl-CDPdiacylglycerol:sn-glycerol-3-phosphate 3-phosphatidyltransferase | Glycerol-3-phosphate + CDP-1,2-diisopentadecanoylglycerol <=> CMP + Diisopentadecanoylphosphatidylglycerophosphate | cytosol | 2.7.8.5 | 47715__SBML_DOTnSBML_DOT__peg_._1516 | -
rxn10263_c: anteisopentadecanoyl-CDPdiacylglycerol:sn-glycerol-3-phosphate 3-phosphatidyltransferase | Glycerol-3-phosphate + CDP-1,2-dianteisopentadecanoylglycerol <=> CMP + Dianteisopentadecanoylphosphatidylglycerophosphate | cytosol | 2.7.8.5 | 47715__SBML_DOTnSBML_DOT__peg_._1516 | -
rxn09111_c: Phosphatidylglycerol synthase (n-C16:0) | Glycerol-3-phosphate + CDP-1,2-dihexadecanoylglycerol <=> CMP + Phosphatidylglycerophosphate dihexadecanoyl | cytosol | 2.7.8.5 | 47715__SBML_DOTnSBML_DOT__peg_._1516 | -
rxn09114_c: Phosphatidylglycerol synthase (n-C18:1) | Glycerol-3-phosphate + CDP-1,2-dioctadec-11-enoylglycerol <=> CMP + Phosphatidylglycerophosphate dioctadec-11-enoyl | cytosol | 2.7.8.5 | 47715__SBML_DOTnSBML_DOT__peg_._1516 | -
rxn10264_c: isohexadecanoyl-CDPdiacylglycerol:sn-glycerol-3-phosphate 3-phosphatidyltransferase | Glycerol-3-phosphate + CDP-1,2-diisohexadecanoylglycerol <=> CMP + Diisohexadecanoylphosphatidylglycerophosphate | cytosol | 2.7.8.5 | 47715__SBML_DOTnSBML_DOT__peg_._1516 | -
rxn08557_c: glycerol-3-phosphate dehydrogenase (menaquinone-8) | Glycerol-3-phosphate + Menaquinone 8 => Glycerone-phosphate + Menaquinol 8 | cytosol | 1.1.99.5 | 47715__SBML_DOTnSBML_DOT__peg_._2913 | -
rxn09113_c: Phosphatidylglycerol synthase (n-C18:0) | Glycerol-3-phosphate + CDP-1,2-dioctadecanoylglycerol <=> CMP + Phosphatidylglycerophosphate dioctadecanoyl | cytosol | 2.7.8.5 | 47715__SBML_DOTnSBML_DOT__peg_._1516 | -
rxn09110_c: Phosphatidylglycerol synthase (n-C14:1) | Glycerol-3-phosphate + CDP-1,2-ditetradec-7-enoylglycerol <=> CMP + Phosphatidylglycerophosphate ditetradec-7-enoyl | cytosol | 2.7.8.5 | 47715__SBML_DOTnSBML_DOT__peg_._1516 | -
rxn09109_c: Phosphatidylglycerol synthase (n-C14:0) | Glycerol-3-phosphate + CDP-1,2-ditetradecanoylglycerol <=> CMP + Phosphatidylglycerophosphate ditetradecanoyl | cytosol | 2.7.8.5 | 47715__SBML_DOTnSBML_DOT__peg_._1516 | -
rxn10259_c: isoheptadecanoyl-CDPdiacylglycerol:sn-glycerol-3-phosphate 3-phosphatidyltransferase | Glycerol-3-phosphate + CDP-1,2-diisoheptadecanoylglycerol <=> CMP + Diisoheptadecanoylphosphatidylglycerophosphate | cytosol | 2.7.8.5 | 47715__SBML_DOTnSBML_DOT__peg_._1516 | -
rxn10265_c: isoheptadecanoyl-Phosphatidylglycerophosphate phosphohydrolase | H2O + Diisoheptadecanoylphosphatidylglycerophosphate => Phosphate + H+ + Diisoheptadecanoylphosphatidylglycerol | cytosol | 3.1.3.27 | - | -
rxn10337_c: isoheptadecanoyl-cardiolipin synthase | 2 Diisoheptadecanoylphosphatidylglycerol => Glycerol + Isoheptadecanoylcardiolipin (B. subtilis) | cytosol | - | - | -
rxn10261_c: isotetradecanoyl-CDPdiacylglycerol:sn-glycerol-3-phosphate 3-phosphatidyltransferase | Glycerol-3-phosphate + CDP-1,2-diisotetradecanoylglycerol <=> CMP + Diisotetradecanoylphosphatidylglycerophosphate | cytosol | 2.7.8.5 | 47715__SBML_DOTnSBML_DOT__peg_._1516 | -
rxn09108_c: Phosphatidylglycerol synthase (n-C12:0) | Glycerol-3-phosphate + CDP-1,2-didodecanoylglycerol <=> CMP + Phosphatidylglycerophosphate didodecanoyl | cytosol | 2.7.8.5 | 47715__SBML_DOTnSBML_DOT__peg_._1516 | -
rxn09112_c: Phosphatidylglycerol synthase (n-C16:1) | Glycerol-3-phosphate + CDP-1,2-dihexadec-9-enoylglycerol <=> CMP + Phosphatidylglycerophosphate dihexadec-9-enoyl | cytosol | 2.7.8.5 | 47715__SBML_DOTnSBML_DOT__peg_._1516 | -
rxn08822_c: Lysophospholipase L2 (2-acylglycerophosphotidate, n-C18:0) | 2 H+ + Glycerol-3-phosphate + ocdca => H2O + 2-octadecanoyl-sn-glycerol 3-phosphate | cytosol | 3.1.1.5 | - | -
rxn09128_c: Phospholipase A1 (phosphatidate, n-C18:0) (periplasm) | H+ + ocdca + 2-octadecanoyl-sn-glycerol 3-phosphate => H2O + 1,2-dioctadecanoyl-sn-glycerol 3-phosphate | cytosol | 3.1.1.32 | - | -
rxn08311_c: CDP-diacylglycerol synthetase (n-C18:0) | CTP + 1,2-dioctadecanoyl-sn-glycerol 3-phosphate <=> PPi + H+ + CDP-1,2-dioctadecanoylglycerol | cytosol | 2.7.7.41 | 47715__SBML_DOTnSBML_DOT__peg_._1297 | -
rxn08299_c: diacylglycerol kinase (n-C18:0) | ATP + 1,2-Diacyl-sn-glycerol dioctadecanoyl <=> ADP + 1,2-dioctadecanoyl-sn-glycerol 3-phosphate | cytosol | 2.7.1.107 | 47715__SBML_DOTnSBML_DOT__peg_._955 | -
rxn10205_c: isoheptadecanoyl-glycerol-3-phosphate O-acyltransferase | Glycerol-3-phosphate + fa11coa => CoA + 1-isoheptadecanoyl-sn-glycerol 3-phosphate | cytosol | 2.3.1.15 | - | -
rxn10214_c: isoheptadecanoyl-1-acylglycerol-3-phosphate O-acyltransferase | fa11coa + 1-isoheptadecanoyl-sn-glycerol 3-phosphate => CoA + H+ + 1,2-diisoheptadecanoyl-sn-glycerol 3-phosphate | cytosol | 2.3.1.51 | - | -
rxn10253_c: isoheptadecanoyl-Diacylglycerol kinase | ATP + 1,2-Diisoheptadecanoyl-sn-glycerol <=> ADP + 1,2-diisoheptadecanoyl-sn-glycerol 3-phosphate | cytosol | 2.7.1.107 | 47715__SBML_DOTnSBML_DOT__peg_._955 | -
rxn10220_c: isoheptadecanoyl-phosphatidate cytidylyltransferase | CTP + 1,2-diisoheptadecanoyl-sn-glycerol 3-phosphate <=> PPi + H+ + CDP-1,2-diisoheptadecanoylglycerol | cytosol | 2.7.7.41 | 47715__SBML_DOTnSBML_DOT__peg_._1297 | -
rxn10226_c: isoheptadecanoyl-CDPdiacylglycerol-serine O-phosphatidyltransferase | L-Serine + CDP-1,2-diisoheptadecanoylglycerol => CMP + 2 H+ + Diisoheptadecanoylphosphatidylserine | cytosol | 2.7.8.8 | - | -
rxn10232_c: isoheptadecanoyl-phosphatidylserine decarboxylase | 2 H+ + Diisoheptadecanoylphosphatidylserine => CO2 + Diisoheptadecanoylphosphatidylethanolamine | cytosol | 4.1.1.65 | - | -
rxn10206_c: anteisoheptadecanoyl-glycerol-3-phosphate O-acyltransferase | Glycerol-3-phosphate + fa12coa => CoA + 1-anteisoheptadecanoyl-sn-glycerol 3-phosphate | cytosol | 2.3.1.15 | - | -
rxn10227_c: anteisoheptadecanoyl-CDPdiacylglycerol-serine O-phosphatidyltransferase | L-Serine + CDP-1,2-dianteisoheptadecanoylglycerol => CMP + 2 H+ + Dianteisoheptadecanoylphosphatidylserine | cytosol | 2.7.8.8 | - | -
rxn10233_c: anteisoheptadecanoyl-phosphatidylserine decarboxylase | 2 H+ + Dianteisoheptadecanoylphosphatidylserine => CO2 + Dianteisoheptadecanoylphosphatidylethanolamine | cytosol | 4.1.1.65 | - | -
rxn05451_c: 12-methyl-tetra-decanoyl-ACP:[acyl-carrier-protein] transferase | CoA + 2 H+ + 12-methyl-tetra-decanoyl-ACP <=> fa4coa + ACP | cytosol | 2.3.1.0 | 47715__SBML_DOTnSBML_DOT__peg_._2100 | -
rxn05455_c: 12-methyl-tridecanoyl-ACP:[acyl-carrier-protein] transferase | CoA + 2 H+ + 12-methyl-tridecanoyl-ACP <=> fa1coa + ACP | cytosol | 2.3.1.0 | 47715__SBML_DOTnSBML_DOT__peg_._2100 | -
rxn05454_c: 15-methyl-hexa-decanoyl-ACP:[acyl-carrier-protein] transferase | CoA + 2 H+ + 15-methyl-hexa-decanoyl-ACP <=> fa11coa + ACP | cytosol | 2.3.1.0 | 47715__SBML_DOTnSBML_DOT__peg_._2100 | -
rxn05383_c: 3-methylbutanoyl-CoA:[acyl-carrier-protein] transferase | Isovaleryl-CoA + ACP <=> CoA + H+ + isovaleryl-ACP | cytosol | 2.3.1.0 | 47715__SBML_DOTnSBML_DOT__peg_._2100 | -
rxn05384_c: 3-methylbutanoyl-ACP:malonyl-[acyl-carrier-protein] C-acyltransferase (decarboxylating) | Malonyl-acyl-carrierprotein- + isovaleryl-ACP => CO2 + ACP + 5-methyl-3-oxo-hexanoyl-ACP | cytosol | 2.3.1.0 | 47715__SBML_DOTnSBML_DOT__peg_._2098 and 47715__SBML_DOTnSBML_DOT__peg_._2103 | -
rxn05385_c: 5-methyl-3-oxo-hexanoyl-ACP:NADP+ oxidoreductase | NADPH + H+ + 5-methyl-3-oxo-hexanoyl-ACP => NADP + 5-methyl-3-hydroxy-hexanoyl-ACP | cytosol | 1.1.1.0 | - | -
rxn05386_c: 5-methyl-3-hydroxy-hexanoyl-ACP hydro-lyase | 5-methyl-3-hydroxy-hexanoyl-ACP => H2O + 5-methyl-trans-hex-2-enoyl-ACP | cytosol | 4.2.1.0 | - | -
rxn05439_c: 5-methyl-trans-hex-2-enoyl-ACP:NAD+ oxidoreductase (A-specific) | NADH + H+ + 5-methyl-trans-hex-2-enoyl-ACP => NAD + 5-methyl-hexanoyl-ACP | cytosol | 1.3.1.0 | - | -
rxn05388_c: 5-methyl-hexanoyl-ACP:malonyl-[acyl-carrier-protein] C-acyltransferase (decarboxylating) | Malonyl-acyl-carrierprotein- + 5-methyl-hexanoyl-ACP => CO2 + ACP + 7-methyl-3-oxo-octanoyl-ACP | cytosol | 2.3.1.0 | 47715__SBML_DOTnSBML_DOT__peg_._2098 and 47715__SBML_DOTnSBML_DOT__peg_._2103 | -
rxn05389_c: 7-methyl-3-oxo-octanoyl-ACP:NADP+ oxidoreductase | NADPH + H+ + 7-methyl-3-oxo-octanoyl-ACP => NADP + 7-methyl-3-hydroxy-octanoyl-ACP | cytosol | 1.1.1.0 | - | -
rxn05390_c: 7-methyl-3-hydroxy-octanoyl-ACP hydro-lyase | 7-methyl-3-hydroxy-octanoyl-ACP => H2O + 7-methyl-trans-oct-2-enoyl-ACP | cytosol | 4.2.1.0 | - | -
rxn05440_c: 7-methyl-trans-oct-2-enoyl-ACP:NAD+ oxidoreductase (A-specific) | NADH + H+ + 7-methyl-trans-oct-2-enoyl-ACP => NAD + 7-methyl-octanoyl-ACP | cytosol | 1.3.1.0 | - | -
rxn05392_c: 7-methyl-octanoyl-ACP:malonyl-[acyl-carrier-protein] C-acyltransferase (decarboxylating) | Malonyl-acyl-carrierprotein- + 7-methyl-octanoyl-ACP => CO2 + ACP + 9-methyl-3-oxo-decanoyl-ACP | cytosol | 2.3.1.0 | 47715__SBML_DOTnSBML_DOT__peg_._2098 and 47715__SBML_DOTnSBML_DOT__peg_._2103 | -
rxn05393_c: 9-methyl-3-oxo-decanoyl-ACP:NADP+ oxidoreductase | NADPH + H+ + 9-methyl-3-oxo-decanoyl-ACP => NADP + 9-methyl-3-hydroxy-decanoyl-ACP | cytosol | 1.1.1.0 | - | -
rxn05394_c: 9-methyl-3-hydroxy-decanoyl-ACP hydro-lyase | 9-methyl-3-hydroxy-decanoyl-ACP => H2O + 9-methyl-trans-dec-2-enoyl-ACP | cytosol | 4.2.1.0 | - | -
rxn05441_c: 9-methyl-trans-dec-2-enoyl-ACP:NAD+ oxidoreductase (A-specific) | NADH + H+ + 9-methyl-trans-dec-2-enoyl-ACP => NAD + 9-methyl-decanoyl-ACP | cytosol | 1.3.1.0 | - | -
rxn05396_c: 9-methyl-decanoyl-ACP:malonyl-[acyl-carrier-protein] C-acyltransferase (decarboxylating) | Malonyl-acyl-carrierprotein- + 9-methyl-decanoyl-ACP => CO2 + ACP + 11-methyl-3-oxo-dodecanoyl-ACP | cytosol | 2.3.1.0 | 47715__SBML_DOTnSBML_DOT__peg_._2098 and 47715__SBML_DOTnSBML_DOT__peg_._2103 | -
rxn05397_c: 11-methyl-3-oxo-dodecanoyl-ACP:NADP+ oxidoreductase | NADPH + H+ + 11-methyl-3-oxo-dodecanoyl-ACP => NADP + 11-methyl-3-hydroxy-dodecanoyl-ACP | cytosol | 1.1.1.0 | - | -
rxn05398_c: 11-methyl-3-hydroxy-dodecanoyl-ACP hydro-lyase | 11-methyl-3-hydroxy-dodecanoyl-ACP => H2O + 11-methyl-trans-dodec-2-enoyl-ACP | cytosol | 4.2.1.0 | - | -
rxn05442_c: 11-methyl-trans-dodec-2-enoyl-ACP:NAD+ oxidoreductase (A-specific) | NADH + H+ + 11-methyl-trans-dodec-2-enoyl-ACP => NAD + 11-methyl-dodecanoyl-ACP | cytosol | 1.3.1.0 | - | -
rxn05400_c: 11-methyl-dodecanoyl-ACP:malonyl-[acyl-carrier-protein] C-acyltransferase (decarboxylating) | Malonyl-acyl-carrierprotein- + 11-methyl-dodecanoyl-ACP => CO2 + ACP + 13-methyl-3-oxo-tetra-decanoyl-ACP | cytosol | 2.3.1.0 | 47715__SBML_DOTnSBML_DOT__peg_._2098 and 47715__SBML_DOTnSBML_DOT__peg_._2103 | -
rxn05401_c: 13-methyl-3-oxo-tetra-decanoyl-ACP:NADP+ oxidoreductase | NADPH + H+ + 13-methyl-3-oxo-tetra-decanoyl-ACP => NADP + 13-methyl-3-hydroxy-tetra-decanoyl-ACP | cytosol | 1.1.1.0 | - | -
rxn05402_c: 13-methyl-3-hydroxy-tetra-decanoyl-ACP hydro-lyase | 13-methyl-3-hydroxy-tetra-decanoyl-ACP => H2O + 13-methyl-trans-tetra-dec-2-enoyl-ACP | cytosol | 4.2.1.0 | - | -
rxn05443_c: 13-methyl-trans-tetra-dec-2-enoyl-ACP:NAD+ oxidoreductase (A-specific) | NADH + H+ + 13-methyl-trans-tetra-dec-2-enoyl-ACP => NAD + 13-methyl-tetra-decanoyl-ACP | cytosol | 1.3.1.0 | - | -
rxn05404_c: 13-methyl-tetra-decanoyl-ACP:malonyl-[acyl-carrier-protein] C-acyltransferase (decarboxylating) | Malonyl-acyl-carrierprotein- + 13-methyl-tetra-decanoyl-ACP => CO2 + ACP + 15-methyl-3-oxo-hexa-decanoyl-ACP | cytosol | 2.3.1.0 | 47715__SBML_DOTnSBML_DOT__peg_._2098 and 47715__SBML_DOTnSBML_DOT__peg_._2103 | -
rxn05405_c: 15-methyl-3-oxo-hexa-decanoyl-ACP:NADP+ oxidoreductase | NADPH + H+ + 15-methyl-3-oxo-hexa-decanoyl-ACP => NADP + 15-methyl-3-hydroxy-hexa-decanoyl-ACP | cytosol | 1.1.1.0 | - | -
rxn05406_c: 15-methyl-3-hydroxy-hexa-decanoyl-ACP hydro-lyase | 15-methyl-3-hydroxy-hexa-decanoyl-ACP => H2O + 15-methyl-trans-hexa-dec-2-enoyl-ACP | cytosol | 4.2.1.0 | - | -
rxn05444_c: 15-methyl-trans-hexa-dec-2-enoyl-ACP:NAD+ oxidoreductase (A-specific) | NADH + H+ + 15-methyl-trans-hexa-dec-2-enoyl-ACP => NAD + 15-methyl-hexa-decanoyl-ACP | cytosol | 1.3.1.0 | - | -
rxn05360_c: 4-methyl-3-oxo-hexanoyl-ACP:NADP+ oxidoreductase | NADPH + H+ + 4-methyl-3-oxo-hexanoyl-ACP => NADP + 4-methyl-3-hydroxy-hexanoyl-ACP | cytosol | 1.1.1.0 | - | -
rxn05361_c: 4-methyl-3-hydroxy-hexanoyl-ACP hydro-lyase | 4-methyl-3-hydroxy-hexanoyl-ACP => H2O + 4-methyl-trans-hex-2-enoyl-ACP | cytosol | 4.2.1.0 | - | -
rxn05433_c: 4-methyl-trans-hex-2-enoyl-ACP:NAD+ oxidoreductase (A-specific) | NADH + H+ + 4-methyl-trans-hex-2-enoyl-ACP => NAD + 4-methyl-hexanoyl-ACP | cytosol | 1.3.1.0 | - | -
rxn05363_c: 4-methyl-hexanoyl-ACP:malonyl-[acyl-carrier-protein] C-acyltransferase (decarboxylating) | Malonyl-acyl-carrierprotein- + 4-methyl-hexanoyl-ACP => CO2 + ACP + 6-methyl-3-oxo-octanoyl-ACP | cytosol | 2.3.1.0 | 47715__SBML_DOTnSBML_DOT__peg_._2098 and 47715__SBML_DOTnSBML_DOT__peg_._2103 | -
rxn05364_c: 6-methyl-3-oxo-octanoyl-ACP:NADP+ oxidoreductase | NADPH + H+ + 6-methyl-3-oxo-octanoyl-ACP => NADP + 6-methyl-3-hydroxy-octanoyl-ACP | cytosol | 1.1.1.0 | - | -
rxn05365_c: 6-methyl-3-hydroxy-octanoyl-ACP hydro-lyase | 6-methyl-3-hydroxy-octanoyl-ACP => H2O + 6-methyl-trans-oct-2-enoyl-ACP | cytosol | 4.2.1.0 | - | -
rxn05434_c: 6-methyl-trans-oct-2-enoyl-ACP:NAD+ oxidoreductase (A-specific) | NADH + H+ + 6-methyl-trans-oct-2-enoyl-ACP => NAD + 6-methyl-octanoyl-ACP | cytosol | 1.3.1.0 | - | -
rxn05367_c: 6-methyl-octanoyl-ACP:malonyl-[acyl-carrier-protein] C-acyltransferase (decarboxylating) | Malonyl-acyl-carrierprotein- + 6-methyl-octanoyl-ACP => CO2 + ACP + 8-methyl-3-oxo-decanoyl-ACP | cytosol | 2.3.1.0 | 47715__SBML_DOTnSBML_DOT__peg_._2098 and 47715__SBML_DOTnSBML_DOT__peg_._2103 | -
rxn05368_c: 8-methyl-3-oxo-decanoyl-ACP:NADP+ oxidoreductase | NADPH + H+ + 8-methyl-3-oxo-decanoyl-ACP => NADP + 8-methyl-3-hydroxy-decanoyl-ACP | cytosol | 1.1.1.0 | - | -
rxn05369_c: 8-methyl-3-hydroxy-decanoyl-ACP hydro-lyase | 8-methyl-3-hydroxy-decanoyl-ACP => H2O + 8-methyl-trans-dec-2-enoyl-ACP | cytosol | 4.2.1.0 | - | -
rxn05435_c: 8-methyl-trans-dec-2-enoyl-ACP:NAD+ oxidoreductase (A-specific) | NADH + H+ + 8-methyl-trans-dec-2-enoyl-ACP => NAD + 8-methyl-decanoyl-ACP | cytosol | 1.3.1.0 | - | -
rxn05371_c: 8-methyl-decanoyl-ACP:malonyl-[acyl-carrier-protein] C-acyltransferase (decarboxylating) | Malonyl-acyl-carrierprotein- + 8-methyl-decanoyl-ACP => CO2 + ACP + 10-methyl-3-oxo-dodecanoyl-ACP | cytosol | 2.3.1.0 | 47715__SBML_DOTnSBML_DOT__peg_._2098 and 47715__SBML_DOTnSBML_DOT__peg_._2103 | -
rxn05372_c: 10-methyl-3-oxo-dodecanoyl-ACP:NADP+ oxidoreductase | NADPH + H+ + 10-methyl-3-oxo-dodecanoyl-ACP => NADP + 10-methyl-3-hydroxy-dodecanoyl-ACP | cytosol | 1.1.1.0 | - | -
rxn05373_c: 10-methyl-3-hydroxy-dodecanoyl-ACP hydro-lyase | 10-methyl-3-hydroxy-dodecanoyl-ACP => H2O + 10-methyl-trans-dodec-2-enoyl-ACP | cytosol | 4.2.1.0 | - | -
rxn05436_c: 10-methyl-trans-dodec-2-enoyl-ACP:NAD+ oxidoreductase (A-specific) | NADH + H+ + 10-methyl-trans-dodec-2-enoyl-ACP => NAD + 10-methyl-dodecanoyl-ACP | cytosol | 1.3.1.0 | - | -
rxn05375_c: 10-methyl-dodecanoyl-ACP:malonyl-[acyl-carrier-protein] C-acyltransferase (decarboxylating) | Malonyl-acyl-carrierprotein- + 10-methyl-dodecanoyl-ACP => CO2 + ACP + 12-methyl-3-oxo-tetra-decanoyl-ACP | cytosol | 2.3.1.0 | 47715__SBML_DOTnSBML_DOT__peg_._2098 and 47715__SBML_DOTnSBML_DOT__peg_._2103 | -
rxn05376_c: 12-methyl-3-oxo-tetra-decanoyl-ACP:NADP+ oxidoreductase | NADPH + H+ + 12-methyl-3-oxo-tetra-decanoyl-ACP => NADP + 12-methyl-3-hydroxy-tetra-decanoyl-ACP | cytosol | 1.1.1.0 | - | -
rxn05377_c: 12-methyl-3-hydroxy-tetra-decanoyl-ACP hydro-lyase | 12-methyl-3-hydroxy-tetra-decanoyl-ACP => H2O + 12-methyl-trans-tetra-dec-2-enoyl-ACP | cytosol | 4.2.1.0 | - | -
rxn05437_c: 12-methyl-trans-tetra-dec-2-enoyl-ACP:NAD+ oxidoreductase (A-specific) | NADH + H+ + 12-methyl-trans-tetra-dec-2-enoyl-ACP => NAD + 12-methyl-tetra-decanoyl-ACP | cytosol | 1.3.1.0 | - | -
rxn05379_c: 12-methyl-tetra-decanoyl-ACP:malonyl-[acyl-carrier-protein] C-acyltransferase (decarboxylating) | Malonyl-acyl-carrierprotein- + 12-methyl-tetra-decanoyl-ACP => CO2 + ACP + 14-methyl-3-oxo-hexa-decanoyl-ACP | cytosol | 2.3.1.0 | 47715__SBML_DOTnSBML_DOT__peg_._2098 and 47715__SBML_DOTnSBML_DOT__peg_._2103 | -
rxn05380_c: 14-methyl-3-oxo-hexa-decanoyl-ACP:NADP+ oxidoreductase | NADPH + H+ + 14-methyl-3-oxo-hexa-decanoyl-ACP => NADP + 14-methyl-3-hydroxy-hexa-decanoyl-ACP | cytosol | 1.1.1.0 | - | -
rxn05381_c: 14-methyl-3-hydroxy-hexa-decanoyl-ACP hydro-lyase | 14-methyl-3-hydroxy-hexa-decanoyl-ACP => H2O + 14-methyl-trans-hexa-dec-2-enoyl-ACP | cytosol | 4.2.1.0 | - | -
rxn05438_c: 14-methyl-trans-hexa-dec-2-enoyl-ACP:NAD+ oxidoreductase (A-specific) | NADH + H+ + 14-methyl-trans-hexa-dec-2-enoyl-ACP => NAD + 14-methyl-hexa-decanoyl-ACP | cytosol | 1.3.1.0 | - | -
rxn13783_c: DNA replication | => DNA replication | cytosol | - | (47715__SBML_DOTnSBML_DOT__peg_._1888 or 47715__SBML_DOTnSBML_DOT__peg_._1890 or 47715__SBML_DOTnSBML_DOT__peg_._2473) and 47715__SBML_DOTnSBML_DOT__peg_._1081 and 47715__SBML_DOTnSBML_DOT__peg_._1087 and 47715__SBML_DOTnSBML_DOT__peg_._1743 and 47715__SBML_DOTnSBML_DOT__peg_._1744 and 47715__SBML_DOTnSBML_DOT__peg_._1752 and 47715__SBML_DOTnSBML_DOT__peg_._1773 and 47715__SBML_DOTnSBML_DOT__peg_._1783 and 47715__SBML_DOTnSBML_DOT__peg_._1784 and 47715__SBML_DOTnSBML_DOT__peg_._1791 and 47715__SBML_DOTnSBML_DOT__peg_._1904 and 47715__SBML_DOTnSBML_DOT__peg_._2534 and 47715__SBML_DOTnSBML_DOT__peg_._2718 and 47715__SBML_DOTnSBML_DOT__peg_._2719 and 47715__SBML_DOTnSBML_DOT__peg_._2723 and 47715__SBML_DOTnSBML_DOT__peg_._2724 and 47715__SBML_DOTnSBML_DOT__peg_._490 and 47715__SBML_DOTnSBML_DOT__peg_._535 and 47715__SBML_DOTnSBML_DOT__peg_._926 | -
rxn03046_c: ATP:guanidinoethyyl-methyl-phosphate phosphotransferase | ATP + Guanidinoethyl methyl phosphate <=> ADP + H+ + N'-Phosphoguanidinoethyl methyl phosphate | cytosol | 2.7.3.7 | 47715__SBML_DOTnSBML_DOT__peg_._1660 | -
rxn00771_c: ATP:D-ribose-5-phosphate 1-phosphotransferase | ATP + H+ + ribose-5-phosphate <=> ADP + Ribose 1,5-bisphosphate | cytosol | 2.7.1.18 | 47715__SBML_DOTnSBML_DOT__peg_._366 | -
rxn10304_c: isopentadecanoyl-lipoteichoic acid synthesis (n=24), linked, glucose substituted | 24 UDP-glucose + Isopentadecanoyllipoteichoic acid (n=24), linked, unsubstituted <=> 24 UDP + Isopentadecanoyllipoteichoic acid (n=24), linked, glucose substituted | cytosol | 2.4.1.52 | 47715__SBML_DOTnSBML_DOT__peg_._127 or 47715__SBML_DOTnSBML_DOT__peg_._128 or 47715__SBML_DOTnSBML_DOT__peg_._2795 or 47715__SBML_DOTnSBML_DOT__peg_._2796 | -
rxn03463_c: rxn03463 | CMP-N-acetylneuraminate + GT1a <=> CMP + H+ + GQ1 | cytosol | 2.4.99.8 | 47715__SBML_DOTnSBML_DOT__peg_._544 | -
rxn03465_c: Acylneuraminyl hydrolase | Neu5Ac + GT1b <=> H2O + GQ1 | cytosol | 3.2.1.18 | 47715__SBML_DOTnSBML_DOT__peg_._301 or 47715__SBML_DOTnSBML_DOT__peg_._883 | -
rxn00816_c: Lactose galactohydrolase | H2O + LACT <=> D-Glucose + Galactose | cytosol | 3.2.1.108, 3.2.1.23 | 47715__SBML_DOTnSBML_DOT__peg_._139 or 47715__SBML_DOTnSBML_DOT__peg_._139 | -
rxn08934_c: Maltodextrin glucosidase (maltopentaose) | H2O + Maltopentaose <=> D-Glucose + Maltotetraose | cytosol | - | 47715__SBML_DOTnSBML_DOT__peg_._1213 | -
rxn00013_c: D-Glucose-1-phosphate:D-glucose-1-phosphate 6-phosphotransferase | 2 H+ + 2 Glucose-1-phosphate <=> D-Glucose + D-glucose-1,6-biphosphate | cytosol | 2.7.1.41 | 47715__SBML_DOTnSBML_DOT__peg_._1228 or 47715__SBML_DOTnSBML_DOT__peg_._444 | -
rxn08935_c: Maltodextrin glucosidase (maltohexaose) | H2O + Maltohexaose <=> D-Glucose + Maltopentaose | cytosol | - | 47715__SBML_DOTnSBML_DOT__peg_._1213 | -
rxn08933_c: Maltodextrin glucosidase (maltotetraose) | H2O + Maltotetraose <=> D-Glucose + Amylotriose | cytosol | - | 47715__SBML_DOTnSBML_DOT__peg_._1213 | -
rxn00223_c: D-glucose aldose-ketose-isomerase | D-Glucose <=> D-Fructose | cytosol | 5.3.1.5 | 47715__SBML_DOTnSBML_DOT__peg_._2225 | -
rxn00547_c: ATP:D-fructose 6-phosphotransferase | ATP + D-Fructose <=> ADP + H+ + D-fructose-6-phosphate | cytosol | 2.7.1.1, 2.7.1.4 | 47715__SBML_DOTnSBML_DOT__peg_._60 | -
rxn00557_c: ITP:D-fructose-6-phosphate 1-phosphotransferase | ITP + D-fructose-6-phosphate <=> H+ + IDP + D-fructose-1,6-bisphosphate | cytosol | 2.7.1.11 | 47715__SBML_DOTnSBML_DOT__peg_._2427 | -
rxn00556_c: UTP:D-fructose-6-phosphate 1-phosphotransferase | UTP + D-fructose-6-phosphate <=> UDP + H+ + D-fructose-1,6-bisphosphate | cytosol | 2.7.1.11 | 47715__SBML_DOTnSBML_DOT__peg_._2427 | -
rxn04043_c: ADP:D-fructose-6-phosphate 1-phosphotransferase | ADP + D-fructose-6-phosphate <=> AMP + 2 H+ + D-fructose-1,6-bisphosphate | cytosol | 2.7.1.146 | 47715__SBML_DOTnSBML_DOT__peg_._96 | -
rxn00554_c: CTP:D-fructose-6-phosphate 1-phosphotransferase | CTP + D-fructose-6-phosphate <=> H+ + CDP + D-fructose-1,6-bisphosphate | cytosol | 2.7.1.11 | 47715__SBML_DOTnSBML_DOT__peg_._2427 | -
rxn00546_c: D-Mannitol-1-phosphate:NAD+ 5-oxidoreductase | NAD + D-mannitol-1-phosphate <=> NADH + H+ + D-fructose-6-phosphate | cytosol | 1.1.1.17 | 47715__SBML_DOTnSBML_DOT__peg_._214 or 47715__SBML_DOTnSBML_DOT__peg_._214 | -
rxn00559_c: D-mannose-6-phosphate aldose-ketose-isomerase | D-mannose-6-phosphate <=> D-fructose-6-phosphate | cytosol | 5.3.1.8 | 47715__SBML_DOTnSBML_DOT__peg_._143 | -
rxn00558_c: D-glucose-6-phosphate aldose-ketose-isomerase | D-glucose-6-phosphate <=> D-fructose-6-phosphate | cytosol | 5.3.1.9 | 47715__SBML_DOTnSBML_DOT__peg_._2225 | -
rxn08936_c: Maltodextrin glucosidase (maltoheptaose) | H2O + Maltoheptaose <=> D-Glucose + Maltohexaose | cytosol | - | 47715__SBML_DOTnSBML_DOT__peg_._1213 | -
rxn09978_c: beta-glucosidase (methyl-alpha-D-glucoside) | H2O + alpha-Methyl-D-glucoside <=> D-Glucose + Methanol | cytosol | 3.2.1.21 | 47715__SBML_DOTnSBML_DOT__peg_._301 or 47715__SBML_DOTnSBML_DOT__peg_._883 | -
rxn09979_c: beta-glucosidase | H2O + beta-Methylglucoside <=> D-Glucose + Methanol | cytosol | 3.2.1.21 | 47715__SBML_DOTnSBML_DOT__peg_._301 or 47715__SBML_DOTnSBML_DOT__peg_._883 | -
rxn03462_c: Gal-beta1->3GalNAc-beta1->4Gal-beta1->4Glc-beta1->1'Cer galactohydrolase | H2O + GA1 <=> Galactose + GA2 | cytosol | 3.2.1.23 | 47715__SBML_DOTnSBML_DOT__peg_._139 | -